Reactions with no subsystem in Moritella viscosa (part 1 of 2)
Subsystem of KBase model GCF_000953735.1, a genome-scale metabolic model of Moritella viscosa. It holds 220 reactions and 215 genes.

- 24 UDP-glucose + Palmitoyllipoteichoic acid (n=24), linked, unsubstituted <-> 24 UDP + Palmitoyllipoteichoic acid (n=24), linked, glucose substituted in the cytosol. palmitoyl-lipoteichoic acid synthesis (n=24), linked, glucose substituted (EC 2.4.1.52), encoded by MVIS_RS19275 and MVIS_RS10190.
- ATP + CoA + fa6 -> PPi + AMP + fa6coa in the cytosol. FACOAL160(ISO) (EC 6.2.1.3), encoded by MVIS_RS10730 and MVIS_RS03465 and MVIS_RS22730 and MVIS_RS15200 and MVIS_RS19585 and MVIS_RS03080 and MVIS_RS07680 and MVIS_RS11720 and MVIS_RS09155.
- fa6coa + 1-isohexadecanoyl-sn-glycerol 3-phosphate -> CoA + H+ + 1,2-diisohexadecanoyl-sn-glycerol 3-phosphate in the cytosol. isohexadecanoyl-1-acylglycerol-3-phosphate O-acyltransferase (EC 2.3.1.51), encoded by MVIS_RS21425.
- CTP + 1,2-diisohexadecanoyl-sn-glycerol 3-phosphate <-> PPi + H+ + CDP-1,2-diisohexadecanoylglycerol in the cytosol. isohexadecanoyl-phosphatidate cytidylyltransferase (EC 2.7.7.41), encoded by MVIS_RS19790.
- L-Serine + CDP-1,2-diisohexadecanoylglycerol -> CMP + 2 H+ + Diisohexadecanoylphosphatidylserine in the cytosol. isohexadecanoyl-CDPdiacylglycerol-serine O-phosphatidyltransferase (EC 2.7.8.8), encoded by MVIS_RS17545.
- 2 H+ + Diisohexadecanoylphosphatidylserine <-> CO2 + Diisohexadecanoylphosphatidylethanolamine in the cytosol. isohexadecanoyl-phosphatidylserine decarboxylase (EC 4.1.1.65), encoded by MVIS_RS02160.
- Glycerol-3-phosphate + CDP-1,2-diisohexadecanoylglycerol <-> CMP + Diisohexadecanoylphosphatidylglycerophosphate in the cytosol. isohexadecanoyl-CDPdiacylglycerol:sn-glycerol-3-phosphate 3-phosphatidyltransferase (EC 2.7.8.5), encoded by MVIS_RS17295.
- H2O + Diisohexadecanoylphosphatidylglycerophosphate -> Phosphate + H+ + Diisohexadecanoylphosphatidylglycerol in the cytosol. isohexadecanoyl-Phosphatidylglycerophosphate phosphohydrolase (EC 3.1.3.27), encoded by MVIS_RS19200.
- 2 Diisohexadecanoylphosphatidylglycerol <-> Glycerol + Isohexadecanoylcardiolipin (B. subtilis) in the cytosol. isohexadecanoyl-cardiolipin synthase, encoded by MVIS_RS18030.
- 2 Phosphatidylglycerol dioctadecanoyl <-> Glycerol + Stearoylcardiolipin (B. subtilis) in the cytosol. stearoyl-cardiolipin synthase, encoded by MVIS_RS18030.
- 2 Diisoheptadecanoylphosphatidylglycerol <-> Glycerol + Isoheptadecanoylcardiolipin (B. subtilis) in the cytosol. isoheptadecanoyl-cardiolipin synthase, encoded by MVIS_RS18030.
- 2 Dianteisoheptadecanoylphosphatidylglycerol <-> Glycerol + Anteisoheptadecanoylcardiolipin (B. subtilis) in the cytosol. anteisoheptadecanoyl-cardiolipin synthase, encoded by MVIS_RS18030.
- 2 Phosphatidylglycerol ditetradecanoyl <-> Glycerol + Myristoylcardiolipin (B. subtilis) in the cytosol. myristoyl-cardiolipin synthase, encoded by MVIS_RS18030.
- 2 Diisopentadecanoylphosphatidylglycerol <-> Glycerol + Isopentadecanoylcardiolipin (B. subtilis) in the cytosol. isopentadecanoyl-cardiolipin synthase, encoded by MVIS_RS18030.
- 2 Phosphatidylglycerol dihexadecanoyl <-> Glycerol + Palmitoylcardiolipin (B. subtilis) in the cytosol. palmitoyl-cardiolipin synthase, encoded by MVIS_RS18030.
- 2 Diisotetradecanoylphosphatidylglycerol <-> Glycerol + Isotetradecanoylcardiolipin (B. subtilis) in the cytosol. isotetradecanoyl-cardiolipin synthase, encoded by MVIS_RS18030.
- 2 Dianteisopentadecanoylphosphatidylglycerol <-> Glycerol + Anteisopentadecanoylcardiolipin (B. subtilis) in the cytosol. anteisopentadecanoyl-cardiolipin synthase, encoded by MVIS_RS18030.
- 35.5403 H2O + 40.1102 ATP + 0.00309647 NAD + 0.00309647 NADP + 0.00309647 CoA + 0.00309647 FAD + 0.00309647 Pyridoxal phosphate + 0.00309647 S-Adenosyl-L-methionine + 0.219088 L-Glutamate + 0.00309647 Heme + 0.00309647 Mn2+ + 0.50987 Glycine + 0.00309647 Zn2+ + 0.427934 L-Alanine + 0.135407 GTP + 0.285438 L-Lysine + 0.200831 L-Aspartate + 0.00309647 GSH + 0.00309647 Sulfate + 0.246697 L-Arginine + 0.0841036 CTP + 0.219088 L-Glutamine + 0.179456 L-Serine + 0.00309647 TPP + 0.00309647 Cu2+ + 0.127801 L-Methionine + 0.0908319 UTP + 0.00309647 Ca2+ + 0.0472019 L-Tryptophan + 0.154519 L-Phenylalanine + 0.120677 L-Tyrosine + 0.0761465 L-Cysteine + 0.00309647 Tetrahydrofolate + 0.00309647 Cl- + 0.375389 L-Leucine + 0.0194192 dATP + 0.00309647 Putrescine + 0.0792636 L-Histidine + 0.184355 L-Proline + 0.200831 L-Asparagine + 0.00309647 Co2+ + 0.352233 L-Valine + 0.211073 L-Threonine + 0.00309647 Calomide + 0.00309647 10-Formyltetrahydrofolate + 0.00309647 K+ + 0.00309647 Riboflavin + 0.0126257 dGTP + 0.00309647 Mg + 0.00309647 Spermidine + 0.241799 L-Isoleucine + 0.00309647 5-Methyltetrahydrofolate + 0.0126257 dCTP + 0.0194192 TTP + 0.00309647 Siroheme + 0.0250106 Bactoprenyl diphosphate + 0.00309647 Fe2+ + 0.00309647 fe3 + 0.00309647 ACP + 0.00309647 2-Demethylmenaquinone 8 + 0.0250106 core oligosaccharide lipid A + 0.00309647 Menaquinone 8 + 0.010648 phosphatidylethanolamine dioctadecanoyl + 0.010648 Phosphatidylglycerol dioctadecanoyl + 0.00309647 Ubiquinone-8 + 0.0250106 Peptidoglycan polymer (n subunits) + 0.010648 Diisoheptadecanoylphosphatidylethanolamine + 0.010648 Dianteisoheptadecanoylphosphatidylethanolamine + 0.010648 Diisoheptadecanoylphosphatidylglycerol + 0.010648 Dianteisoheptadecanoylphosphatidylglycerol + 0.010648 Stearoylcardiolipin (B. subtilis) + 0.010648 Isoheptadecanoylcardiolipin (B. subtilis) + 0.010648 Anteisoheptadecanoylcardiolipin (B. subtilis) + Protein biosynthesis + DNA replication + RNA transcription -> 40 ADP + 39.9969 Phosphate + 0.484608 PPi + 40 H+ + 0.00309647 Dimethylbenzimidazole + 0.00309647 Cobinamide + Biomass + 0.00309647 apo-ACP + 0.0250106 Peptidoglycan polymer (n-1 subunits) in the cytosol. GramNegativeBiomass auto biomass, no gene assigned.
- Undecaprenyl-diphospho-N-acetylmuramoyl--N-acetylglucosamine-L-ala-D-glu-meso-2-6-diaminopimeloyl-D-ala-D-ala + Peptidoglycan polymer (n-1 subunits) <-> Bactoprenyl diphosphate + Peptidoglycan polymer (n subunits) in the cytosol. Peptidoglycan subunit synthesis, encoded by MVIS_RS21395 and MVIS_RS18270 and MVIS_RS08620.
- ATP + 1,2-Diisohexadecanoyl-sn-glycerol <-> ADP + 1,2-diisohexadecanoyl-sn-glycerol 3-phosphate in the cytosol. isohexadecanoyl-Diacylglycerol kinase (EC 2.7.1.107), encoded by MVIS_RS07625 and MVIS_RS20445.
- Glycerol-3-phosphate + fa6coa -> CoA + 1-isohexadecanoyl-sn-glycerol 3-phosphate in the cytosol. isohexadecanoyl-glycerol-3-phosphate O-acyltransferase (EC 2.3.1.15), encoded by MVIS_RS00885 or (MVIS_RS02745 and MVIS_RS11000).
- CoA + 2 H+ + 14-methyl-pentadecanoyl-ACP <-> fa6coa + ACP in the cytosol. 14-methyl-pentadecanoyl-ACP:[acyl-carrier-protein] transferase (EC 2.3.1.0), encoded by MVIS_RS11005.
- CoA + Myristoyl-ACP <-> Myristoyl-CoA + ACP in the cytosol. [Acyl-carrier-protein] acetyltransferase, encoded by MVIS_RS11005.
- Glycerol-3-phosphate + Myristoyl-CoA -> CoA + 1-tetradecanoyl-sn-glycerol 3-phosphate in the cytosol. myristoyl-glycerol-3-phosphate O-acyltransferase (EC 2.3.1.15), encoded by MVIS_RS00885 or (MVIS_RS02745 and MVIS_RS11000).
- H+ + Myristoyl-CoA + 1-tetradecanoyl-sn-glycerol 3-phosphate -> CoA + 1,2-ditetradecanoyl-sn-glycerol 3-phosphate in the cytosol. myristoyl-1-acylglycerol-3-phosphate O-acyltransferase (EC 2.3.1.51), encoded by MVIS_RS21425.
- CoA + H+ + Octodecanoyl-ACP <-> strcoa + ACP in the cytosol. stearyl-ACP:[acyl-carrier-protein] transferase (EC 2.3.1.3), encoded by MVIS_RS11005.
- H+ + strcoa + 1-octadecanoyl-sn-glycerol 3-phosphate -> CoA + 1,2-dioctadecanoyl-sn-glycerol 3-phosphate in the cytosol. stearoyl-1-acylglycerol-3-phosphate O-acyltransferase (EC 2.3.1.51), encoded by MVIS_RS21425.
- CoA + 2 H+ + 13-methyl-tetra-decanoyl-ACP <-> fa3coa + ACP in the cytosol. 13-methyl-tetra-decanoyl-ACP:[acyl-carrier-protein] transferase (EC 2.3.1.0), encoded by MVIS_RS11005.
- Glycerol-3-phosphate + fa3coa -> CoA + 1-isopentadecanoyl-sn-glycerol 3-phosphate in the cytosol. isopentadecanoyl-glycerol-3-phosphate O-acyltransferase (EC 2.3.1.15), encoded by MVIS_RS00885 or (MVIS_RS02745 and MVIS_RS11000).
- fa3coa + 1-isopentadecanoyl-sn-glycerol 3-phosphate -> CoA + H+ + 1,2-diisopentadecanoyl-sn-glycerol 3-phosphate in the cytosol. isopentadecanoyl-1-acylglycerol-3-phosphate O-acyltransferase (EC 2.3.1.51), encoded by MVIS_RS21425.
- ATP + 1,2-Diisopentadecanoyl-sn-glycerol <-> ADP + 1,2-diisopentadecanoyl-sn-glycerol 3-phosphate in the cytosol. isopentadecanoyl-Diacylglycerol kinase (EC 2.7.1.107), encoded by MVIS_RS07625 and MVIS_RS20445.
- CTP + 1,2-diisopentadecanoyl-sn-glycerol 3-phosphate <-> PPi + H+ + CDP-1,2-diisopentadecanoylglycerol in the cytosol. isopentadecanoyl-phosphatidate cytidylyltransferase (EC 2.7.7.41), encoded by MVIS_RS19790.
- Glycerol-3-phosphate + CDP-1,2-diisopentadecanoylglycerol <-> CMP + Diisopentadecanoylphosphatidylglycerophosphate in the cytosol. isopentadecanoyl-CDPdiacylglycerol:sn-glycerol-3-phosphate 3-phosphatidyltransferase (EC 2.7.8.5), encoded by MVIS_RS17295.
- H2O + Diisopentadecanoylphosphatidylglycerophosphate -> Phosphate + H+ + Diisopentadecanoylphosphatidylglycerol in the cytosol. isopentadecanoyl-Phosphatidylglycerophosphate phosphohydrolase (EC 3.1.3.27), encoded by MVIS_RS19200.
- L-Serine + CDP-1,2-diisopentadecanoylglycerol -> CMP + 2 H+ + Diisopentadecanoylphosphatidylserine in the cytosol. isopentadecanoyl-CDPdiacylglycerol-serine O-phosphatidyltransferase (EC 2.7.8.8), encoded by MVIS_RS17545.
- 2 H+ + Diisopentadecanoylphosphatidylserine <-> CO2 + Diisopentadecanoylphosphatidylethanolamine in the cytosol. isopentadecanoyl-phosphatidylserine decarboxylase (EC 4.1.1.65), encoded by MVIS_RS02160.
- 2-Methylbutyryl-CoA + ACP <-> CoA + H+ + 2-methylbutyryl-ACP in the cytosol. 2-methylbutanoyl-CoA:[acyl-carrier-protein] transferase (EC 2.3.1.0), encoded by MVIS_RS11005.
- Malonyl-acyl-carrierprotein- + 2-methylbutyryl-ACP -> CO2 + ACP + 4-methyl-3-oxo-hexanoyl-ACP in the cytosol. 4-methyl-3-oxo-hexanoyl-ACP:malonyl-[acyl-carrier-protein] C-acyltransferase (decarboxylating) (EC 2.3.1.0), encoded by MVIS_RS11020 and MVIS_RS22880 and MVIS_RS18020 and MVIS_RS06415 and MVIS_RS01715.
- Isobutyryl-CoA + ACP <-> CoA + H+ + isobutyryl-ACP in the cytosol. 2-methylpropionyl-CoA:[acyl-carrier-protein] transferase (EC 2.3.1.0), encoded by MVIS_RS11005.
- Malonyl-acyl-carrierprotein- + isobutyryl-ACP -> CO2 + ACP + 4-methyl-3-oxo-pentanoyl-ACP in the cytosol. 2-methylpropionyl-ACP:malonyl-[acyl-carrier-protein] C-acyltransferase (decarboxylating) (EC 2.3.1.0), encoded by MVIS_RS11020 and MVIS_RS22880 and MVIS_RS18020 and MVIS_RS06415 and MVIS_RS01715.
- CoA + 2 H+ + 14-methyl-hexa-decanoyl-ACP <-> fa12coa + ACP in the cytosol. 14-methyl-hexa-decanoyl-ACP:[acyl-carrier-protein] transferase (EC 2.3.1.0), encoded by MVIS_RS11005.
- fa12coa + 1-anteisoheptadecanoyl-sn-glycerol 3-phosphate -> CoA + H+ + 1,2-dianteisoheptadecanoyl-sn-glycerol 3-phosphate in the cytosol. anteisoheptadecanoyl-1-acylglycerol-3-phosphate O-acyltransferase (EC 2.3.1.51), encoded by MVIS_RS21425.
- ATP + 1,2-Dianteisoheptadecanoyl-sn-glycerol <-> ADP + 1,2-dianteisoheptadecanoyl-sn-glycerol 3-phosphate in the cytosol. anteisoheptadecanoyl-Diacylglycerol kinase (EC 2.7.1.107), encoded by MVIS_RS07625 and MVIS_RS20445.
- CTP + 1,2-dianteisoheptadecanoyl-sn-glycerol 3-phosphate <-> PPi + H+ + CDP-1,2-dianteisoheptadecanoylglycerol in the cytosol. anteisoheptadecanoyl-phosphatidate cytidylyltransferase (EC 2.7.7.41), encoded by MVIS_RS19790.
- L-Serine + CDP-1,2-dianteisoheptadecanoylglycerol -> CMP + 2 H+ + Dianteisoheptadecanoylphosphatidylserine in the cytosol. anteisoheptadecanoyl-CDPdiacylglycerol-serine O-phosphatidyltransferase (EC 2.7.8.8), encoded by MVIS_RS17545.
- 2 H+ + Dianteisoheptadecanoylphosphatidylserine <-> CO2 + Dianteisoheptadecanoylphosphatidylethanolamine in the cytosol. anteisoheptadecanoyl-phosphatidylserine decarboxylase (EC 4.1.1.65), encoded by MVIS_RS02160.
- Glycerol-3-phosphate + CDP-1,2-dianteisoheptadecanoylglycerol <-> CMP + Dianteisoheptadecanoylphosphatidylglycerophosphate in the cytosol. anteisoheptadecanoyl-CDPdiacylglycerol:sn-glycerol-3-phosphate 3-phosphatidyltransferase (EC 2.7.8.5), encoded by MVIS_RS17295.
- H2O + Dianteisoheptadecanoylphosphatidylglycerophosphate -> Phosphate + H+ + Dianteisoheptadecanoylphosphatidylglycerol in the cytosol. anteisoheptadecanoyl-Phosphatidylglycerophosphate phosphohydrolase (EC 3.1.3.27), encoded by MVIS_RS19200.
- Glycerol-3-phosphate + fa12coa -> CoA + 1-anteisoheptadecanoyl-sn-glycerol 3-phosphate in the cytosol. anteisoheptadecanoyl-glycerol-3-phosphate O-acyltransferase (EC 2.3.1.15), encoded by MVIS_RS00885 or (MVIS_RS02745 and MVIS_RS11000).
- CoA + 2 H+ + 12-methyl-tetra-decanoyl-ACP <-> fa4coa + ACP in the cytosol. 12-methyl-tetra-decanoyl-ACP:[acyl-carrier-protein] transferase (EC 2.3.1.0), encoded by MVIS_RS11005.
- Glycerol-3-phosphate + fa4coa -> CoA + 1-anteisopentadecanoyl-sn-glycerol 3-phosphate in the cytosol. anteisopentadecanoyl-glycerol-3-phosphate O-acyltransferase (EC 2.3.1.15), encoded by MVIS_RS00885 or (MVIS_RS02745 and MVIS_RS11000).
- fa4coa + 1-anteisopentadecanoyl-sn-glycerol 3-phosphate -> CoA + H+ + 1,2-dianteisopentadecanoyl-sn-glycerol 3-phosphate in the cytosol. anteisopentadecanoyl-1-acylglycerol-3-phosphate O-acyltransferase (EC 2.3.1.51), encoded by MVIS_RS21425.
- CTP + 1,2-dianteisopentadecanoyl-sn-glycerol 3-phosphate <-> PPi + H+ + CDP-1,2-dianteisopentadecanoylglycerol in the cytosol. anteisopentadecanoyl-phosphatidate cytidylyltransferase (EC 2.7.7.41), encoded by MVIS_RS19790.
- L-Serine + CDP-1,2-dianteisopentadecanoylglycerol -> CMP + 2 H+ + Dianteisopentadecanoylphosphatidylserine in the cytosol. anteisopentadecanoyl-CDPdiacylglycerol-serine O-phosphatidyltransferase (EC 2.7.8.8), encoded by MVIS_RS17545.
- 2 H+ + Dianteisopentadecanoylphosphatidylserine <-> CO2 + Dianteisopentadecanoylphosphatidylethanolamine in the cytosol. anteisopentadecanoyl-phosphatidylserine decarboxylase (EC 4.1.1.65), encoded by MVIS_RS02160.
- Glycerol-3-phosphate + CDP-1,2-dianteisopentadecanoylglycerol <-> CMP + Dianteisopentadecanoylphosphatidylglycerophosphate in the cytosol. anteisopentadecanoyl-CDPdiacylglycerol:sn-glycerol-3-phosphate 3-phosphatidyltransferase (EC 2.7.8.5), encoded by MVIS_RS17295.
- H2O + Dianteisopentadecanoylphosphatidylglycerophosphate -> Phosphate + H+ + Dianteisopentadecanoylphosphatidylglycerol in the cytosol. anteisopentadecanoyl-Phosphatidylglycerophosphate phosphohydrolase (EC 3.1.3.27), encoded by MVIS_RS19200.
- ATP + 1,2-Dianteisopentadecanoyl-sn-glycerol <-> ADP + 1,2-dianteisopentadecanoyl-sn-glycerol 3-phosphate in the cytosol. anteisopentadecanoyl-Diacylglycerol kinase (EC 2.7.1.107), encoded by MVIS_RS07625 and MVIS_RS20445.
- CoA + 2 H+ + 12-methyl-tridecanoyl-ACP <-> fa1coa + ACP in the cytosol. 12-methyl-tridecanoyl-ACP:[acyl-carrier-protein] transferase (EC 2.3.1.0), encoded by MVIS_RS11005.
- fa1coa + 1-isotetradecanoyl-sn-glycerol 3-phosphate -> CoA + H+ + 1,2-diisotetradecanoyl-sn-glycerol 3-phosphate in the cytosol. isotetradecanoyl-1-acylglycerol-3-phosphate O-acyltransferase (EC 2.3.1.51), encoded by MVIS_RS21425.
- CTP + 1,2-diisotetradecanoyl-sn-glycerol 3-phosphate <-> PPi + H+ + CDP-1,2-diisotetradecanoylglycerol in the cytosol. isotetradecanoyl-phosphatidate cytidylyltransferase (EC 2.7.7.41), encoded by MVIS_RS19790.
- L-Serine + CDP-1,2-diisotetradecanoylglycerol -> CMP + 2 H+ + Diisotetradecanoylphosphatidylserine in the cytosol. isotetradecanoyl-CDPdiacylglycerol-serine O-phosphatidyltransferase (EC 2.7.8.8), encoded by MVIS_RS17545.
- 2 H+ + Diisotetradecanoylphosphatidylserine <-> CO2 + Diisotetradecanoylphosphatidylethanolamine in the cytosol. isotetradecanoyl-phosphatidylserine decarboxylase (EC 4.1.1.65), encoded by MVIS_RS02160.
- Glycerol-3-phosphate + CDP-1,2-diisotetradecanoylglycerol <-> CMP + Diisotetradecanoylphosphatidylglycerophosphate in the cytosol. isotetradecanoyl-CDPdiacylglycerol:sn-glycerol-3-phosphate 3-phosphatidyltransferase (EC 2.7.8.5), encoded by MVIS_RS17295.
- H2O + Diisotetradecanoylphosphatidylglycerophosphate -> Phosphate + H+ + Diisotetradecanoylphosphatidylglycerol in the cytosol. isotetradecanoyl-Phosphatidylglycerophosphate phosphohydrolase (EC 3.1.3.27), encoded by MVIS_RS19200.
- ATP + 1,2-Diisotetradecanoyl-sn-glycerol <-> ADP + 1,2-diisotetradecanoyl-sn-glycerol 3-phosphate in the cytosol. isotetradecanoyl-Diacylglycerol kinase (EC 2.7.1.107), encoded by MVIS_RS07625 and MVIS_RS20445.
- Glycerol-3-phosphate + fa1coa -> CoA + 1-isotetradecanoyl-sn-glycerol 3-phosphate in the cytosol. isotetradecanoyl-glycerol-3-phosphate O-acyltransferase (EC 2.3.1.15), encoded by MVIS_RS00885 or (MVIS_RS02745 and MVIS_RS11000).
- CoA + 2 H+ + 15-methyl-hexa-decanoyl-ACP <-> fa11coa + ACP in the cytosol. 15-methyl-hexa-decanoyl-ACP:[acyl-carrier-protein] transferase (EC 2.3.1.0), encoded by MVIS_RS11005.
- Glycerol-3-phosphate + fa11coa -> CoA + 1-isoheptadecanoyl-sn-glycerol 3-phosphate in the cytosol. isoheptadecanoyl-glycerol-3-phosphate O-acyltransferase (EC 2.3.1.15), encoded by MVIS_RS00885 or (MVIS_RS02745 and MVIS_RS11000).
- fa11coa + 1-isoheptadecanoyl-sn-glycerol 3-phosphate -> CoA + H+ + 1,2-diisoheptadecanoyl-sn-glycerol 3-phosphate in the cytosol. isoheptadecanoyl-1-acylglycerol-3-phosphate O-acyltransferase (EC 2.3.1.51), encoded by MVIS_RS21425.
- ATP + 1,2-Diisoheptadecanoyl-sn-glycerol <-> ADP + 1,2-diisoheptadecanoyl-sn-glycerol 3-phosphate in the cytosol. isoheptadecanoyl-Diacylglycerol kinase (EC 2.7.1.107), encoded by MVIS_RS07625 and MVIS_RS20445.
- CTP + 1,2-diisoheptadecanoyl-sn-glycerol 3-phosphate <-> PPi + H+ + CDP-1,2-diisoheptadecanoylglycerol in the cytosol. isoheptadecanoyl-phosphatidate cytidylyltransferase (EC 2.7.7.41), encoded by MVIS_RS19790.
- L-Serine + CDP-1,2-diisoheptadecanoylglycerol -> CMP + 2 H+ + Diisoheptadecanoylphosphatidylserine in the cytosol. isoheptadecanoyl-CDPdiacylglycerol-serine O-phosphatidyltransferase (EC 2.7.8.8), encoded by MVIS_RS17545.
- 2 H+ + Diisoheptadecanoylphosphatidylserine <-> CO2 + Diisoheptadecanoylphosphatidylethanolamine in the cytosol. isoheptadecanoyl-phosphatidylserine decarboxylase (EC 4.1.1.65), encoded by MVIS_RS02160.
- Glycerol-3-phosphate + CDP-1,2-diisoheptadecanoylglycerol <-> CMP + Diisoheptadecanoylphosphatidylglycerophosphate in the cytosol. isoheptadecanoyl-CDPdiacylglycerol:sn-glycerol-3-phosphate 3-phosphatidyltransferase (EC 2.7.8.5), encoded by MVIS_RS17295.
- H2O + Diisoheptadecanoylphosphatidylglycerophosphate -> Phosphate + H+ + Diisoheptadecanoylphosphatidylglycerol in the cytosol. isoheptadecanoyl-Phosphatidylglycerophosphate phosphohydrolase (EC 3.1.3.27), encoded by MVIS_RS19200.
- Isovaleryl-CoA + ACP <-> CoA + H+ + isovaleryl-ACP in the cytosol. 3-methylbutanoyl-CoA:[acyl-carrier-protein] transferase (EC 2.3.1.0), encoded by MVIS_RS11005.
- Malonyl-acyl-carrierprotein- + isovaleryl-ACP -> CO2 + ACP + 5-methyl-3-oxo-hexanoyl-ACP in the cytosol. 3-methylbutanoyl-ACP:malonyl-[acyl-carrier-protein] C-acyltransferase (decarboxylating) (EC 2.3.1.0), encoded by MVIS_RS11020 and MVIS_RS22880 and MVIS_RS18020 and MVIS_RS06415 and MVIS_RS01715.
- NADPH + H+ + 5-methyl-3-oxo-hexanoyl-ACP <-> NADP + 5-methyl-3-hydroxy-hexanoyl-ACP in the cytosol. 5-methyl-3-oxo-hexanoyl-ACP:NADP+ oxidoreductase (EC 1.1.1.0), encoded by MVIS_RS08040 and MVIS_RS07300 and MVIS_RS10745 and MVIS_RS13865 and MVIS_RS11010.
- 5-methyl-3-hydroxy-hexanoyl-ACP -> H2O + 5-methyl-trans-hex-2-enoyl-ACP in the cytosol. 5-methyl-3-hydroxy-hexanoyl-ACP hydro-lyase (EC 4.2.1.0), no gene assigned.
- NADPH + H+ + 5-methyl-trans-hex-2-enoyl-ACP -> NADP + 5-methyl-hexanoyl-ACP in the cytosol. 5-methyl-trans-hex-2-enoyl-ACP:NADP+ oxidoreductase (A-specific) (EC 1.3.1.0), no gene assigned.
- Malonyl-acyl-carrierprotein- + 5-methyl-hexanoyl-ACP -> CO2 + ACP + 7-methyl-3-oxo-octanoyl-ACP in the cytosol. 5-methyl-hexanoyl-ACP:malonyl-[acyl-carrier-protein] C-acyltransferase (decarboxylating) (EC 2.3.1.0), encoded by MVIS_RS11020 and MVIS_RS22880 and MVIS_RS18020 and MVIS_RS06415 and MVIS_RS01715.
- NADPH + H+ + 7-methyl-3-oxo-octanoyl-ACP <-> NADP + 7-methyl-3-hydroxy-octanoyl-ACP in the cytosol. 7-methyl-3-oxo-octanoyl-ACP:NADP+ oxidoreductase (EC 1.1.1.0), encoded by MVIS_RS08040 and MVIS_RS07300 and MVIS_RS10745 and MVIS_RS13865 and MVIS_RS11010.
- 7-methyl-3-hydroxy-octanoyl-ACP -> H2O + 7-methyl-trans-oct-2-enoyl-ACP in the cytosol. 7-methyl-3-hydroxy-octanoyl-ACP hydro-lyase (EC 4.2.1.0), no gene assigned.
- NADPH + H+ + 7-methyl-trans-oct-2-enoyl-ACP -> NADP + 7-methyl-octanoyl-ACP in the cytosol. 7-methyl-trans-oct-2-enoyl-ACP:NADP+ oxidoreductase (A-specific) (EC 1.3.1.0), no gene assigned.
- Malonyl-acyl-carrierprotein- + 7-methyl-octanoyl-ACP -> CO2 + ACP + 9-methyl-3-oxo-decanoyl-ACP in the cytosol. 7-methyl-octanoyl-ACP:malonyl-[acyl-carrier-protein] C-acyltransferase (decarboxylating) (EC 2.3.1.0), encoded by MVIS_RS11020 and MVIS_RS22880 and MVIS_RS18020 and MVIS_RS06415 and MVIS_RS01715.
- NADPH + H+ + 9-methyl-3-oxo-decanoyl-ACP <-> NADP + 9-methyl-3-hydroxy-decanoyl-ACP in the cytosol. 9-methyl-3-oxo-decanoyl-ACP:NADP+ oxidoreductase (EC 1.1.1.0), encoded by MVIS_RS08040 and MVIS_RS07300 and MVIS_RS10745 and MVIS_RS13865 and MVIS_RS11010.
- 9-methyl-3-hydroxy-decanoyl-ACP -> H2O + 9-methyl-trans-dec-2-enoyl-ACP in the cytosol. 9-methyl-3-hydroxy-decanoyl-ACP hydro-lyase (EC 4.2.1.0), no gene assigned.
- NADH + H+ + 9-methyl-trans-dec-2-enoyl-ACP -> NAD + 9-methyl-decanoyl-ACP in the cytosol. 9-methyl-trans-dec-2-enoyl-ACP:NAD+ oxidoreductase (A-specific) (EC 1.3.1.0), no gene assigned.
- Malonyl-acyl-carrierprotein- + 9-methyl-decanoyl-ACP -> CO2 + ACP + 11-methyl-3-oxo-dodecanoyl-ACP in the cytosol. 9-methyl-decanoyl-ACP:malonyl-[acyl-carrier-protein] C-acyltransferase (decarboxylating) (EC 2.3.1.0), encoded by MVIS_RS11020 and MVIS_RS22880 and MVIS_RS18020 and MVIS_RS06415 and MVIS_RS01715.
- NADPH + H+ + 11-methyl-3-oxo-dodecanoyl-ACP <-> NADP + 11-methyl-3-hydroxy-dodecanoyl-ACP in the cytosol. 11-methyl-3-oxo-dodecanoyl-ACP:NADP+ oxidoreductase (EC 1.1.1.0), encoded by MVIS_RS08040 and MVIS_RS07300 and MVIS_RS10745 and MVIS_RS13865 and MVIS_RS11010.
- 11-methyl-3-hydroxy-dodecanoyl-ACP -> H2O + 11-methyl-trans-dodec-2-enoyl-ACP in the cytosol. 11-methyl-3-hydroxy-dodecanoyl-ACP hydro-lyase (EC 4.2.1.0), no gene assigned.
- NADH + H+ + 11-methyl-trans-dodec-2-enoyl-ACP -> NAD + 11-methyl-dodecanoyl-ACP in the cytosol. 11-methyl-trans-dodec-2-enoyl-ACP:NAD+ oxidoreductase (A-specific) (EC 1.3.1.0), no gene assigned.
- Malonyl-acyl-carrierprotein- + 11-methyl-dodecanoyl-ACP -> CO2 + ACP + 13-methyl-3-oxo-tetra-decanoyl-ACP in the cytosol. 11-methyl-dodecanoyl-ACP:malonyl-[acyl-carrier-protein] C-acyltransferase (decarboxylating) (EC 2.3.1.0), encoded by MVIS_RS11020 and MVIS_RS22880 and MVIS_RS18020 and MVIS_RS06415 and MVIS_RS01715.
- NADPH + H+ + 13-methyl-3-oxo-tetra-decanoyl-ACP <-> NADP + 13-methyl-3-hydroxy-tetra-decanoyl-ACP in the cytosol. 13-methyl-3-oxo-tetra-decanoyl-ACP:NADP+ oxidoreductase (EC 1.1.1.0), encoded by MVIS_RS08040 and MVIS_RS07300 and MVIS_RS10745 and MVIS_RS13865 and MVIS_RS11010.
- 13-methyl-3-hydroxy-tetra-decanoyl-ACP -> H2O + 13-methyl-trans-tetra-dec-2-enoyl-ACP in the cytosol. 13-methyl-3-hydroxy-tetra-decanoyl-ACP hydro-lyase (EC 4.2.1.0), no gene assigned.
- NADH + H+ + 13-methyl-trans-tetra-dec-2-enoyl-ACP -> NAD + 13-methyl-tetra-decanoyl-ACP in the cytosol. 13-methyl-trans-tetra-dec-2-enoyl-ACP:NAD+ oxidoreductase (A-specific) (EC 1.3.1.0), no gene assigned.
- Malonyl-acyl-carrierprotein- + 13-methyl-tetra-decanoyl-ACP -> CO2 + ACP + 15-methyl-3-oxo-hexa-decanoyl-ACP in the cytosol. 13-methyl-tetra-decanoyl-ACP:malonyl-[acyl-carrier-protein] C-acyltransferase (decarboxylating) (EC 2.3.1.0), encoded by MVIS_RS11020 and MVIS_RS22880 and MVIS_RS18020 and MVIS_RS06415 and MVIS_RS01715.
- NADPH + H+ + 15-methyl-3-oxo-hexa-decanoyl-ACP <-> NADP + 15-methyl-3-hydroxy-hexa-decanoyl-ACP in the cytosol. 15-methyl-3-oxo-hexa-decanoyl-ACP:NADP+ oxidoreductase (EC 1.1.1.0), encoded by MVIS_RS08040 and MVIS_RS07300 and MVIS_RS10745 and MVIS_RS13865 and MVIS_RS11010.
- 15-methyl-3-hydroxy-hexa-decanoyl-ACP -> H2O + 15-methyl-trans-hexa-dec-2-enoyl-ACP in the cytosol. 15-methyl-3-hydroxy-hexa-decanoyl-ACP hydro-lyase (EC 4.2.1.0), no gene assigned.
- NADPH + H+ + 15-methyl-trans-hexa-dec-2-enoyl-ACP -> NADP + 15-methyl-hexa-decanoyl-ACP in the cytosol. 15-methyl-trans-hexa-dec-2-enoyl-ACP:NADP+ oxidoreductase (A-specific) (EC 1.3.1.0), no gene assigned.
- NADPH + H+ + 4-methyl-3-oxo-pentanoyl-ACP <-> NADP + 4-methyl-3-hydroxy-pentanoyl-ACP in the cytosol. 4-methyl-3-oxo-pentanoyl-ACP:NADP+ oxidoreductase (EC 1.1.1.0), encoded by MVIS_RS08040 and MVIS_RS07300 and MVIS_RS10745 and MVIS_RS13865 and MVIS_RS11010.
- NADPH + H+ + 4-methyl-3-oxo-hexanoyl-ACP <-> NADP + 4-methyl-3-hydroxy-hexanoyl-ACP in the cytosol. 4-methyl-3-oxo-hexanoyl-ACP:NADP+ oxidoreductase (EC 1.1.1.0), encoded by MVIS_RS08040 and MVIS_RS07300 and MVIS_RS10745 and MVIS_RS13865 and MVIS_RS11010.
- 4-methyl-3-hydroxy-hexanoyl-ACP -> H2O + 4-methyl-trans-hex-2-enoyl-ACP in the cytosol. 4-methyl-3-hydroxy-hexanoyl-ACP hydro-lyase (EC 4.2.1.0), no gene assigned.
- NADPH + H+ + 4-methyl-trans-hex-2-enoyl-ACP -> NADP + 4-methyl-hexanoyl-ACP in the cytosol. 4-methyl-trans-hex-2-enoyl-ACP:NADP+ oxidoreductase (A-specific) (EC 1.3.1.0), no gene assigned.
- Malonyl-acyl-carrierprotein- + 4-methyl-hexanoyl-ACP -> CO2 + ACP + 6-methyl-3-oxo-octanoyl-ACP in the cytosol. 4-methyl-hexanoyl-ACP:malonyl-[acyl-carrier-protein] C-acyltransferase (decarboxylating) (EC 2.3.1.0), encoded by MVIS_RS11020 and MVIS_RS22880 and MVIS_RS18020 and MVIS_RS06415 and MVIS_RS01715.
- NADPH + H+ + 6-methyl-3-oxo-octanoyl-ACP <-> NADP + 6-methyl-3-hydroxy-octanoyl-ACP in the cytosol. 6-methyl-3-oxo-octanoyl-ACP:NADP+ oxidoreductase (EC 1.1.1.0), encoded by MVIS_RS08040 and MVIS_RS07300 and MVIS_RS10745 and MVIS_RS13865 and MVIS_RS11010.
- 6-methyl-3-hydroxy-octanoyl-ACP -> H2O + 6-methyl-trans-oct-2-enoyl-ACP in the cytosol. 6-methyl-3-hydroxy-octanoyl-ACP hydro-lyase (EC 4.2.1.0), no gene assigned.
- NADH + H+ + 6-methyl-trans-oct-2-enoyl-ACP -> NAD + 6-methyl-octanoyl-ACP in the cytosol. 6-methyl-trans-oct-2-enoyl-ACP:NAD+ oxidoreductase (A-specific) (EC 1.3.1.0), no gene assigned.
- Malonyl-acyl-carrierprotein- + 6-methyl-octanoyl-ACP -> CO2 + ACP + 8-methyl-3-oxo-decanoyl-ACP in the cytosol. 6-methyl-octanoyl-ACP:malonyl-[acyl-carrier-protein] C-acyltransferase (decarboxylating) (EC 2.3.1.0), encoded by MVIS_RS11020 and MVIS_RS22880 and MVIS_RS18020 and MVIS_RS06415 and MVIS_RS01715.